# De Novo Triacylglycerol Biosynthesis TG(18:1(11Z)/20:3(8Z,11Z,14Z)/24:1(15Z)) (SMP0033108, PW034010)

Organism: Homo sapiens
Category: Metabolic

## Description
A triglyceride (TG, triacylglycerol, TAG, or triacylglyceride) is an ester derived from glycerol and three fatty acids. Triglycerides are the main constituents of body fat in humans and other animals, as well as vegetable fat. They are also present in the blood to enable the bidirectional transference of adipose fat and blood glucose from the liver, and are a major component of human skin oils. (Wikipedia) De novo biosynthesis of triglycerides is also known as the phosphatidic acid pathway, and it is mainly associated with the liver and adipose tissue. All membrane-localized enzymes are coloured dark green in the image. First, dihydroxyacetone phosphate (or glycerone phosphate) from glycolysis is used by the cytosolic enzyme glycerol-3-phosphate dehydrogenase [NAD(+)] to synthesize sn-glycerol 3-phosphate. Second, the mitochondrial outer membrane enzyme glycerol-3-phosphate acyltransferase esterifies an acyl-group to the sn-1 position of sn-glycerol 3-phosphate to form 1-acyl-sn-glycerol 3-phosphate (lysophosphatidic acid or LPA). The next three steps are localized to the endoplasmic reticulum membrane. The enzyme 1-acyl-sn-glycerol-3-phosphate acyltransferase converts LPA into phosphatidic acid (1,2-diacyl-sn-glycerol 3-phosphate) by esterifying an acyl-group to the sn-2 position of the glycerol backbone. Next, magnesium-dependent phosphatidate phosphatase catalyzes the conversion of phosphatidic acid into diacylglycerol. Last, the enzyme diacylglycerol O-acyltransferase synthesizes triacylglycerol from diacylglycerol and a fatty acyl-CoA.

## Steps
1. NADH + Dihydroxyacetone phosphate + Hydrogen Ion => NAD + Glycerol 3-phosphate; enzyme: Glycerol-3-phosphate dehydrogenase [NAD(+)], cytoplasmic (GPD1)
2. Glycerol 3-phosphate + cis-Vaccenoyl-CoA => Coenzyme A + LPA(18:1(11Z)/0:0); enzyme: Glycerol-3-phosphate acyltransferase 1, mitochondrial (GPAM)
3. Dihomo-gamma-Linolenoyl-CoA + LPA(18:1(11Z)/0:0) => Coenzyme A + PA(18:1(11Z)/20:3(8Z,11Z,14Z)); enzyme: 1-acyl-sn-glycerol-3-phosphate acyltransferase alpha (AGPAT1)
4. Water + PA(18:1(11Z)/20:3(8Z,11Z,14Z)) => DG(18:1(11Z)/20:3(8Z,11Z,14Z)/0:0) + Phosphate; enzyme: Phosphatidate phosphatase LPIN1 (LPIN1)
5. Nervonoyl-CoA + DG(18:1(11Z)/20:3(8Z,11Z,14Z)/0:0) => Coenzyme A + TG(18:1(11Z)/20:3(8Z,11Z,14Z)/24:1(15Z)); enzyme: Diacylglycerol O-acyltransferase 1 (DGAT1)

## Linked pathways
Glycolysis via Dihydroxyacetone phosphate

## Proteins
Glycerol-3-phosphate acyltransferase 1, mitochondrial (GPAM, Q9HCL2); Glycerol-3-phosphate dehydrogenase [NAD(+)], cytoplasmic (GPD1, P21695); 1-acyl-sn-glycerol-3-phosphate acyltransferase alpha (AGPAT1, Q99943); Diacylglycerol O-acyltransferase 1 (DGAT1, O75907); Phosphatidate phosphatase LPIN1 (LPIN1, Q14693)

## Metabolites
Coenzyme A; DG(18:1(11Z)/20:3(8Z,11Z,14Z)/0:0); Dihomo-gamma-Linolenoyl-CoA; Dihydroxyacetone phosphate; Glycerol 3-phosphate; Hydrogen Ion; LPA(18:1(11Z)/0:0); NAD; NADH; Nervonoyl-CoA; PA(18:1(11Z)/20:3(8Z,11Z,14Z)); Phosphate; TG(18:1(11Z)/20:3(8Z,11Z,14Z)/24:1(15Z)); Water; cis-Vaccenoyl-CoA

## References
PMID 18238778, PMID 21873652, PMID 16214399, PMID 8944226, PMID 24549054, PMID 7772607, PMID 14702039, PMID 17974005